AGORA2 Enterococcus faecalis B4018: Terpenoid backbone biosynthesis
Organism: Enterococcus faecalis B4018
12 reactions and 6 genes.

- Glyceraldehyde 3-phosphate + H+ + Pyruvate → CO2 + 1-deoxy-D-xylulose 5-phosphate in the cytosol. 1-deoxy-D-xylulose 5-phosphate synthase (EC 4.1.3.37), no gene assigned.
- 1-deoxy-D-xylulose 5-phosphate + H+ + NADPH → 2-C-methyl-D-erythritol 4-phosphate + NADP+ in the cytosol. 1-deoxy-D-xylulose reductoisomerase (EC 1.1.1.267), no gene assigned.
- 2-C-methyl-D-erythritol 4-phosphate + CTP + H+ → 4-(cytidine 5-diphospho)-2-C-methyl-D-erythritol + Diphosphate in the cytosol. 2-C-methyl-D-erythritol 4-phosphate cytidylyltransferase (EC 2.7.7.60), encoded by SQ7_RS13570.
- 4-(cytidine 5-diphospho)-2-C-methyl-D-erythritol + ATP → 2-phospho-4-(cytidine 5-diphospho)-2-C-methyl-D-erythritol + ADP + H+ in the cytosol. 4-(cytidine 5-diphospho)-2-C-methyl-D-erythritol kinase (EC 2.7.1.148), encoded by SQ7_RS04380.
- 2-phospho-4-(cytidine 5-diphospho)-2-C-methyl-D-erythritol → 2-C-methyl-D-erythritol 2,4-cyclodiphosphate + CMP in the cytosol. 2-C-methyl-D-erythritol 2,4-cyclodiphosphate synthase (EC 4.6.1.12), encoded by SQ7_RS04335.
- 2-C-methyl-D-erythritol 2,4-cyclodiphosphate + NADH → 1-hydroxy-2-methyl-2-(E)-butenyl 4-diphosphate + H2O + NAD+ in the cytosol. 2C-methyl-D-erythritol 2,4 cyclodiphosphate dehydratase (EC 1.17.7.1), no gene assigned.
- 1-hydroxy-2-methyl-2-(E)-butenyl 4-diphosphate + H+ + NADH → Dimethylallyl diphosphate + H2O + NAD+ in the cytosol. 1-hydroxy-2-methyl-2-(E)-butenyl 4-diphosphate reductase (dmpp) (EC 1.17.1.2), no gene assigned.
- 2-trans,6-trans,10-trans-geranylgeranyl diphosphate(3-) + Isopentenyl diphosphate → all-trans-Pentaprenyl diphosphate + Diphosphate in the cytosol. geranylgeranyltranstransferase (EC 2.5.1.81), encoded by (SQ7_RS18675 or SQ7_RS12990) or SQ7_RS18670.
- Isopentenyl diphosphate + all-trans-Pentaprenyl diphosphate → all-trans-Hexaprenyl diphosphate + Diphosphate in the cytosol. trans-pentaprenyltranstransferase (EC 2.5.1.90), encoded by (SQ7_RS12990 or SQ7_RS18675) or SQ7_RS18670.
- all-trans-Hexaprenyl diphosphate + Isopentenyl diphosphate → all-trans-Heptaprenyl diphosphate + Diphosphate in the cytosol. trans-hexaprenyltranstransferase (EC 2.5.1.30), encoded by SQ7_RS18670 and (SQ7_RS18675 or SQ7_RS12990).
- all-trans-Heptaprenyl diphosphate + Isopentenyl diphosphate → all-trans-Octaprenyl diphosphate + Diphosphate in the cytosol. all-trans-Heptaprenyltransferase (EC 2.5.1.90), no gene assigned.
- Farnesyl diphosphate + 4 Isopentenyl diphosphate → all-trans-Heptaprenyl diphosphate + 4 Diphosphate in the cytosol. prenyl transferase (EC 2.5.1.30), no gene assigned.